One subsystem of ecModel (SysBioChalmers/EnzymeConstrained_humanModels), a genome-scale metabolic model of Homo sapiens: 1076 reactions and 62 genes (part 1 of 6).

1. H2O2itr
   H2O2 [endoplasmic reticulum] -> H2O2 [cytosol]

2. UDPRIBc
   H2O + NAD+ + UDP-glucuronate -> CO2 + NADH + udp-ribose  (cytosol)

3. conjugation of oxypurinol to oxypurinol-1-riboside
   oxypurinol + udp-ribose -> H+ + UDP + oxypurinol-1-riboside  (cytosol)

4. release of oxypurinol-1-riboside into hepatic vein
   oxypurinol-1-riboside [cytosol] -> oxypurinol-1-riboside [extracellular]

5. release of oxypurinol-1-riboside into hepatic vein (reversible)
   oxypurinol-1-riboside [extracellular] -> oxypurinol-1-riboside [cytosol]

6. conjugation of oxypurinol to oxypurinol-7-riboside
   oxypurinol + udp-ribose -> H+ + UDP + oxypurinol-7-riboside  (cytosol)

7. release of oxypurinol-7-riboside into hepatic vein
   oxypurinol-7-riboside [cytosol] -> oxypurinol-7-riboside [extracellular]

8. release of oxypurinol-7-riboside into hepatic vein (reversible)
   oxypurinol-7-riboside [extracellular] -> oxypurinol-7-riboside [cytosol]

9. H2O2itr (reversible)
   H2O2 [cytosol] -> H2O2 [endoplasmic reticulum]

10. efflux of 12-hydroxy tacrolimus into intestinal lumen by ABC transporter
   ATP [cytosol] + H2O [cytosol] + 12-HT or M-VI, 12-hydroxy tacrolimus [cytosol] -> ADP [cytosol] + H+ [cytosol] + Pi [cytosol] + 12-HT or M-VI, 12-hydroxy tacrolimus [extracellular]

11. exit of 12-hydroxy tacrolimus into portal blood (reversible)
   12-HT or M-VI, 12-hydroxy tacrolimus [extracellular] -> 12-HT or M-VI, 12-hydroxy tacrolimus [cytosol]

12. exit of 12-hydroxy tacrolimus into portal blood
   12-HT or M-VI, 12-hydroxy tacrolimus [cytosol] -> 12-HT or M-VI, 12-hydroxy tacrolimus [extracellular]

13. 12HTACRitr (reversible)
   12-HT or M-VI, 12-hydroxy tacrolimus [cytosol] -> 12-HT or M-VI, 12-hydroxy tacrolimus [endoplasmic reticulum]

14. 12HTACRitr
   12-HT or M-VI, 12-hydroxy tacrolimus [endoplasmic reticulum] -> 12-HT or M-VI, 12-hydroxy tacrolimus [cytosol]

15. demethylation of 13-O-desmethyl-tacrolimus to 13,31-O-Didesmethyl-tacrolimus in hepatocytes
   H+ + SAH + 13-O-desmethyl tacrolimus, 13-DMT or M-I -> SAM + 13,31-O-Didesmethyl-tacrolimus  (endoplasmic reticulum)

16. 13HTACRitr
   13,31-O-Didesmethyl-tacrolimus [endoplasmic reticulum] -> 13,31-O-Didesmethyl-tacrolimus [cytosol]

17. efflux of 13,31-O-Didesmethyl-tacrolimus into bile
   ATP [cytosol] + H2O [cytosol] + 13,31-O-Didesmethyl-tacrolimus [cytosol] -> ADP [cytosol] + H+ [cytosol] + Pi [cytosol] + 13,31-O-Didesmethyl-tacrolimus [extracellular]

18. exit of 13,31-O-Didesmethyl-tacrolimus into hepatic vein
   13,31-O-Didesmethyl-tacrolimus [cytosol] -> 13,31-O-Didesmethyl-tacrolimus [extracellular]

19. 13HTACRitr (reversible)
   13,31-O-Didesmethyl-tacrolimus [cytosol] -> 13,31-O-Didesmethyl-tacrolimus [endoplasmic reticulum]

20. demethylation of 31-O-desmethyl-tacrolimus to 13,31-O-Didesmethyl-tacrolimus in hepatocytes
   H+ + SAH + 31-DMT or M-II, 31-O-desmethyl tacrolimus -> SAM + 13,31-O-Didesmethyl-tacrolimus  (endoplasmic reticulum)

21. demthylation of tacrolimus to 13-O-desmethyl tacrolimus in hepatocytes
   H+ + SAH + Tacrolimus -> SAM + 13-O-desmethyl tacrolimus, 13-DMT or M-I  (endoplasmic reticulum)

22. demthylation of 13-O-desmethyl tacrolimus to 13,15-O-didesmethyl tacrolimus in hepatocytes
   H+ + SAH + 13-O-desmethyl tacrolimus, 13-DMT or M-I -> SAM + 13,15-O-didesmethyl tacrolimus  (endoplasmic reticulum)

23. 1513TACRitr
   13,15-O-didesmethyl tacrolimus [endoplasmic reticulum] -> 13,15-O-didesmethyl tacrolimus [cytosol]

24. efflux of 13,15-O-didesmethyl tacrolimus into intestinal lumen by ABC transporter
   ATP [cytosol] + H2O [cytosol] + 13,15-O-didesmethyl tacrolimus [cytosol] -> ADP [cytosol] + H+ [cytosol] + Pi [cytosol] + 13,15-O-didesmethyl tacrolimus [extracellular]

25. exit of 13,15-O-didesmethyl tacrolimus into portal blood (reversible)
   13,15-O-didesmethyl tacrolimus [extracellular] -> 13,15-O-didesmethyl tacrolimus [cytosol]

26. exit of 13,15-O-didesmethyl tacrolimus into portal blood
   13,15-O-didesmethyl tacrolimus [cytosol] -> 13,15-O-didesmethyl tacrolimus [extracellular]

27. 1513TACRitr (reversible)
   13,15-O-didesmethyl tacrolimus [cytosol] -> 13,15-O-didesmethyl tacrolimus [endoplasmic reticulum]

28. 13DMTitr
   13-O-desmethyl tacrolimus, 13-DMT or M-I [endoplasmic reticulum] -> 13-O-desmethyl tacrolimus, 13-DMT or M-I [cytosol]

29. efflux of 13-O-desmethyl tacrolimus into intestinal lumen by ABC transporter
   ATP [cytosol] + H2O [cytosol] + 13-O-desmethyl tacrolimus, 13-DMT or M-I [cytosol] -> ADP [cytosol] + H+ [cytosol] + Pi [cytosol] + 13-O-desmethyl tacrolimus, 13-DMT or M-I [extracellular]

30. exit of 13-O-desmethyl tacrolimus into portal blood (reversible)
   13-O-desmethyl tacrolimus, 13-DMT or M-I [extracellular] -> 13-O-desmethyl tacrolimus, 13-DMT or M-I [cytosol]

31. exit of 13-O-desmethyl tacrolimus into portal blood
   13-O-desmethyl tacrolimus, 13-DMT or M-I [cytosol] -> 13-O-desmethyl tacrolimus, 13-DMT or M-I [extracellular]

32. 13DMTitr (reversible)
   13-O-desmethyl tacrolimus, 13-DMT or M-I [cytosol] -> 13-O-desmethyl tacrolimus, 13-DMT or M-I [endoplasmic reticulum]

33. efflux of 1,4-Dihydroxy-midazolam into hepatic vein
   1,4-Dihydroxy-midazolam [cytosol] -> 1,4-Dihydroxy-midazolam [extracellular]

34. efflux of 1,4-Dihydroxy-midazolam into hepatic vein (reversible)
   1,4-Dihydroxy-midazolam [extracellular] -> 1,4-Dihydroxy-midazolam [cytosol]

35. 14HMDZitr (reversible)
   1,4-Dihydroxy-midazolam [cytosol] -> 1,4-Dihydroxy-midazolam [endoplasmic reticulum]

36. 14HMDZitr
   1,4-Dihydroxy-midazolam [endoplasmic reticulum] -> 1,4-Dihydroxy-midazolam [cytosol]

37. demthylation of 15-O-desmethyl tacrolimus to 13,15-O-didesmethyl tacrolimus in hepatocytes
   H+ + SAH + 15-DMT or M-III, 15-O-desmethyl tacrolimus -> SAM + 13,15-O-didesmethyl tacrolimus  (endoplasmic reticulum)

38. demethylation of 15-O-desmethyl tacrolimus to 15, 31-O-Didesmethyl-tacrolimus in hepatocytes
   H+ + SAH + 15-DMT or M-III, 15-O-desmethyl tacrolimus -> SAM + 15, 31-O-Didesmethyl-tacrolimus  (endoplasmic reticulum)

39. 1531TACRitr
   15, 31-O-Didesmethyl-tacrolimus [endoplasmic reticulum] -> 15, 31-O-Didesmethyl-tacrolimus [cytosol]

40. efflux of 15, 31-O-Didesmethyl-tacrolimus into bile
   ATP [cytosol] + H2O [cytosol] + 15, 31-O-Didesmethyl-tacrolimus [cytosol] -> ADP [cytosol] + H+ [cytosol] + Pi [cytosol] + 15, 31-O-Didesmethyl-tacrolimus [extracellular]

41. exit of 15, 31-O-Didesmethyl-tacrolimus into hepatic vein
   15, 31-O-Didesmethyl-tacrolimus [cytosol] -> 15, 31-O-Didesmethyl-tacrolimus [extracellular]

42. 1531TACRitr (reversible)
   15, 31-O-Didesmethyl-tacrolimus [cytosol] -> 15, 31-O-Didesmethyl-tacrolimus [endoplasmic reticulum]

43. demethylation of 31-O-desmethyl tacrolimus to 15, 31-O-Didesmethyl-tacrolimus in hepatocytes
   H+ + SAH + 31-DMT or M-II, 31-O-desmethyl tacrolimus -> SAM + 15, 31-O-Didesmethyl-tacrolimus  (endoplasmic reticulum)

44. demethylation of tacrolimus to 15-O-desmethyl tacrolimus in hepatocytes
   H+ + SAH + Tacrolimus -> SAM + 15-DMT or M-III, 15-O-desmethyl tacrolimus  (endoplasmic reticulum)

45. 15DMTitr
   15-DMT or M-III, 15-O-desmethyl tacrolimus [endoplasmic reticulum] -> 15-DMT or M-III, 15-O-desmethyl tacrolimus [cytosol]

46. efflux of 15-O-desmethyl tacrolimus into intestinal lumen by ABC transporter
   ATP [cytosol] + H2O [cytosol] + 15-DMT or M-III, 15-O-desmethyl tacrolimus [cytosol] -> ADP [cytosol] + H+ [cytosol] + Pi [cytosol] + 15-DMT or M-III, 15-O-desmethyl tacrolimus [extracellular]

47. exit of 15-O-desmethyl tacrolimus into portal blood (reversible)
   15-DMT or M-III, 15-O-desmethyl tacrolimus [extracellular] -> 15-DMT or M-III, 15-O-desmethyl tacrolimus [cytosol]

48. exit of 15-O-desmethyl tacrolimus into portal blood
   15-DMT or M-III, 15-O-desmethyl tacrolimus [cytosol] -> 15-DMT or M-III, 15-O-desmethyl tacrolimus [extracellular]

49. 15DMTitr (reversible)
   15-DMT or M-III, 15-O-desmethyl tacrolimus [cytosol] -> 15-DMT or M-III, 15-O-desmethyl tacrolimus [endoplasmic reticulum]

50. release of 1-hydroxy S-ibuprofen-glucuronide into hepatic vein
   1-hydroxy S-ibuprofen-glucuronide [cytosol] -> 1-hydroxy S-ibuprofen-glucuronide [extracellular]

51. release of 1-hydroxy S-ibuprofen-glucuronide into hepatic vein (reversible)
   1-hydroxy S-ibuprofen-glucuronide [extracellular] -> 1-hydroxy S-ibuprofen-glucuronide [cytosol]

52. 1HIBUPGLUitr (reversible)
   1-hydroxy S-ibuprofen-glucuronide [cytosol] -> 1-hydroxy S-ibuprofen-glucuronide [endoplasmic reticulum]

53. 1HIBUPGLUitr
   1-hydroxy S-ibuprofen-glucuronide [endoplasmic reticulum] -> 1-hydroxy S-ibuprofen-glucuronide [cytosol]

54. release of 1-hydroxy-ibuprofen into hepatic vein
   1-hydroxy S-ibuprofen [cytosol] -> 1-hydroxy S-ibuprofen [extracellular]

55. release of 1-hydroxy-ibuprofen into hepatic vein (reversible)
   1-hydroxy S-ibuprofen [extracellular] -> 1-hydroxy S-ibuprofen [cytosol]

56. 1HIBUP_Sitr (reversible)
   1-hydroxy S-ibuprofen [cytosol] -> 1-hydroxy S-ibuprofen [endoplasmic reticulum]

57. 1HIBUP Sitr
   1-hydroxy S-ibuprofen [endoplasmic reticulum] -> 1-hydroxy S-ibuprofen [cytosol]

58. glucuronidation of 1-hydroxy ibuprofen (arm)
   UDP-glucuronate + 1-hydroxy S-ibuprofen -> pmet_1HIBUP_SGLUhep  (endoplasmic reticulum)
   Genes: UGT2B7 or UGT1A9 or UGT1A3

59. glucuronidation of 1-hydroxy ibuprofen (No1)
   1.9399e-07 prot_P16662 [extracellular] + pmet_1HIBUP_SGLUhep [endoplasmic reticulum] -> UDP [endoplasmic reticulum] + 1-hydroxy S-ibuprofen-glucuronide [endoplasmic reticulum]
   Genes: UGT2B7

60. glucuronidation of 1-hydroxy ibuprofen (No2)
   1.9399e-07 prot_O60656 [extracellular] + pmet_1HIBUP_SGLUhep [endoplasmic reticulum] -> UDP [endoplasmic reticulum] + 1-hydroxy S-ibuprofen-glucuronide [endoplasmic reticulum]
   Genes: UGT1A9

61. glucuronidation of 1-hydroxy ibuprofen (No3)
   1.9399e-07 prot_P35503 [extracellular] + pmet_1HIBUP_SGLUhep [endoplasmic reticulum] -> UDP [endoplasmic reticulum] + 1-hydroxy S-ibuprofen-glucuronide [endoplasmic reticulum]
   Genes: UGT1A3

62. uptake of 1-OH-midazolam-glucuronide into hepatocytes
   1'-OH-midazolam-glucuronide [extracellular] -> 1'-OH-midazolam-glucuronide [cytosol]

63. uptake of 1-OH-midazolam-glucuronide into hepatocytes (reversible)
   1'-OH-midazolam-glucuronide [cytosol] -> 1'-OH-midazolam-glucuronide [extracellular]

64. 1HMDGLUCitr (reversible)
   1'-OH-midazolam-glucuronide [cytosol] -> 1'-OH-midazolam-glucuronide [endoplasmic reticulum]

65. 1HMDGLUCitr
   1'-OH-midazolam-glucuronide [endoplasmic reticulum] -> 1'-OH-midazolam-glucuronide [cytosol]

66. efflux of 1-OH-midazolam into portal blood
   1'-OH-midazolam [cytosol] -> 1'-OH-midazolam [extracellular]

67. efflux of 1-OH-midazolam into portal blood (reversible)
   1'-OH-midazolam [extracellular] -> 1'-OH-midazolam [cytosol]

68. 1OHMDZitr (reversible)
   1'-OH-midazolam [cytosol] -> 1'-OH-midazolam [endoplasmic reticulum]

69. 1OHMDZitr
   1'-OH-midazolam [endoplasmic reticulum] -> 1'-OH-midazolam [cytosol]

70. oxidation of 1-OH-midazolam to 1,4-Dihydroxy-midazolam in hepatocytes (arm)
   H+ + NADPH + O2 + 1'-OH-midazolam -> pmet_14HMDZhr  (endoplasmic reticulum)
   Genes: CYP3A5 or CYP3A4

71. oxidation of 1-OH-midazolam to 1,4-Dihydroxy-midazolam in hepatocytes (No1)
   2.1786e-05 prot_P20815 [extracellular] + pmet_14HMDZhr [endoplasmic reticulum] -> H2O [endoplasmic reticulum] + NADP+ [endoplasmic reticulum] + 1,4-Dihydroxy-midazolam [endoplasmic reticulum]
   Genes: CYP3A5

72. oxidation of 1-OH-midazolam to 1,4-Dihydroxy-midazolam in hepatocytes (No2)
   2.1786e-05 prot_P08684 [extracellular] + pmet_14HMDZhr [endoplasmic reticulum] -> H2O [endoplasmic reticulum] + NADP+ [endoplasmic reticulum] + 1,4-Dihydroxy-midazolam [endoplasmic reticulum]
   Genes: CYP3A4

73. glucuronidation of 1-OH-midazolam in enterocytes (arm)
   UDP-glucuronate + 1'-OH-midazolam -> pmet_1HMDGLUChr  (endoplasmic reticulum)
   Genes: UGT2B4 or UGT2B7 or UGT1A4

74. glucuronidation of 1-OH-midazolam in enterocytes (No1)
   1.9399e-07 prot_P06133 [extracellular] + pmet_1HMDGLUChr [endoplasmic reticulum] -> H+ [endoplasmic reticulum] + UDP [endoplasmic reticulum] + 1'-OH-midazolam-glucuronide [endoplasmic reticulum]
   Genes: UGT2B4

75. glucuronidation of 1-OH-midazolam in enterocytes (No2)
   1.9399e-07 prot_P16662 [extracellular] + pmet_1HMDGLUChr [endoplasmic reticulum] -> H+ [endoplasmic reticulum] + UDP [endoplasmic reticulum] + 1'-OH-midazolam-glucuronide [endoplasmic reticulum]
   Genes: UGT2B7

76. glucuronidation of 1-OH-midazolam in enterocytes (No3)
   1.9399e-07 prot_P22310 [extracellular] + pmet_1HMDGLUChr [endoplasmic reticulum] -> H+ [endoplasmic reticulum] + UDP [endoplasmic reticulum] + 1'-OH-midazolam-glucuronide [endoplasmic reticulum]
   Genes: UGT1A4

77. conversion of 2-hydroxy-atorvastatin-acid to its lactone form in hepatocytes
   ATP + 2-hydroxy-atorvastatin-acid / ortho-hydroxy-atorvastatin acid -> AMP + PPi + 2-hydroxy-atorvastatin-lactone / ortho-hydroxy-atorvastatin lactone  (cytosol)

78. efflux of 2-hydroxy-atorvastatin-lactone into portal blood
   2-hydroxy-atorvastatin-lactone / ortho-hydroxy-atorvastatin lactone [cytosol] -> 2-hydroxy-atorvastatin-lactone / ortho-hydroxy-atorvastatin lactone [extracellular]

79. uptake of 2-hydroxy-atorvastatin-lactone into hepatocytes
   HCO3- [cytosol] + 2-hydroxy-atorvastatin-lactone / ortho-hydroxy-atorvastatin lactone [extracellular] -> HCO3- [extracellular] + 2-hydroxy-atorvastatin-lactone / ortho-hydroxy-atorvastatin lactone [cytosol]
   Genes: SLCO1B1 or SLCO2B1

80. uptake of 2-hydroxy-atorvastatin-lactone into hepatocytes (reversible)
   HCO3- [extracellular] + 2-hydroxy-atorvastatin-lactone / ortho-hydroxy-atorvastatin lactone [cytosol] -> HCO3- [cytosol] + 2-hydroxy-atorvastatin-lactone / ortho-hydroxy-atorvastatin lactone [extracellular]
   Genes: SLCO1B1 or SLCO2B1

81. efflux of 2-hydroxy-atorvastatin-lactone into portal blood (reversible)
   2-hydroxy-atorvastatin-lactone / ortho-hydroxy-atorvastatin lactone [extracellular] -> 2-hydroxy-atorvastatin-lactone / ortho-hydroxy-atorvastatin lactone [cytosol]

82. conversion of 2-hydroxy-atorvastatin-lactone to its acid form in hepatocytes (No1)
   H2O [cytosol] + 2-hydroxy-atorvastatin-lactone / ortho-hydroxy-atorvastatin lactone [cytosol] + 2.2011e-08 prot_Q15166 [extracellular] -> H+ [cytosol] + 2-hydroxy-atorvastatin-acid / ortho-hydroxy-atorvastatin acid [cytosol]
   Genes: PON3

83. efflux of 2-hydroxy-atorvastatin-acid into portal blood
   2-hydroxy-atorvastatin-acid / ortho-hydroxy-atorvastatin acid [cytosol] -> 2-hydroxy-atorvastatin-acid / ortho-hydroxy-atorvastatin acid [extracellular]

84. uptake of 2-hydroxy-atorvastatin-acid into hepatocytes
   HCO3- [cytosol] + 2-hydroxy-atorvastatin-acid / ortho-hydroxy-atorvastatin acid [extracellular] -> HCO3- [extracellular] + 2-hydroxy-atorvastatin-acid / ortho-hydroxy-atorvastatin acid [cytosol]
   Genes: SLCO1B1 or SLCO2B1

85. uptake of 2-hydroxy-atorvastatin-acid into hepatocytes (reversible)
   HCO3- [extracellular] + 2-hydroxy-atorvastatin-acid / ortho-hydroxy-atorvastatin acid [cytosol] -> HCO3- [cytosol] + 2-hydroxy-atorvastatin-acid / ortho-hydroxy-atorvastatin acid [extracellular]
   Genes: SLCO1B1 or SLCO2B1

86. efflux of 2-hydroxy-atorvastatin-acid into portal blood (reversible)
   2-hydroxy-atorvastatin-acid / ortho-hydroxy-atorvastatin acid [extracellular] -> 2-hydroxy-atorvastatin-acid / ortho-hydroxy-atorvastatin acid [cytosol]

87. 2HATVACIDitr (reversible)
   2-hydroxy-atorvastatin-acid / ortho-hydroxy-atorvastatin acid [cytosol] -> 2-hydroxy-atorvastatin-acid / ortho-hydroxy-atorvastatin acid [endoplasmic reticulum]

88. 2HATVACIDitr
   2-hydroxy-atorvastatin-acid / ortho-hydroxy-atorvastatin acid [endoplasmic reticulum] -> 2-hydroxy-atorvastatin-acid / ortho-hydroxy-atorvastatin acid [cytosol]

89. efflux of 2-hydroxy-atorvastatin-acid into bile (arm)
   ATP + H2O + 2-hydroxy-atorvastatin-acid / ortho-hydroxy-atorvastatin acid -> pmet_2HATVACIDteb  (cytosol)
   Genes: ABCC2 or ABCB1

90. efflux of 2-hydroxy-atorvastatin-acid into bile (No1)
   9.4162e-05 prot_Q92887 [extracellular] + pmet_2HATVACIDteb [cytosol] -> ADP [cytosol] + H+ [cytosol] + Pi [cytosol] + 2-hydroxy-atorvastatin-acid / ortho-hydroxy-atorvastatin acid [extracellular]
   Genes: ABCC2

91. efflux of 2-hydroxy-atorvastatin-acid into bile (No2)
   9.4162e-05 prot_P08183 [extracellular] + pmet_2HATVACIDteb [cytosol] -> ADP [cytosol] + H+ [cytosol] + Pi [cytosol] + 2-hydroxy-atorvastatin-acid / ortho-hydroxy-atorvastatin acid [extracellular]
   Genes: ABCB1

92. glucuronidation of 2-hydroxy-atorvastatin-acid in hepatocytes (arm)
   UDP-glucuronate + 2-hydroxy-atorvastatin-acid / ortho-hydroxy-atorvastatin acid -> pmet_2HATVACIDGLUChr  (endoplasmic reticulum)
   Genes: UGT1A3 or UGT1A4

93. glucuronidation of 2-hydroxy-atorvastatin-acid in hepatocytes (No1)
   1.9399e-07 prot_P35503 [extracellular] + pmet_2HATVACIDGLUChr [endoplasmic reticulum] -> UDP [endoplasmic reticulum] + 2-hydroxy-atorvastatin-acyl-glucuronide [endoplasmic reticulum]
   Genes: UGT1A3

94. 2HATVACIDGLUCitr
   2-hydroxy-atorvastatin-acyl-glucuronide [endoplasmic reticulum] -> 2-hydroxy-atorvastatin-acyl-glucuronide [cytosol]

95. 2HATVACIDGLUCitr (reversible)
   2-hydroxy-atorvastatin-acyl-glucuronide [cytosol] -> 2-hydroxy-atorvastatin-acyl-glucuronide [endoplasmic reticulum]

96. efflux of 2-hydroxy-atorvastatin-acyl-glucuronide into bile (arm)
   ATP + H2O + 2-hydroxy-atorvastatin-acyl-glucuronide -> pmet_2HATVACIDGLUCteb  (cytosol)
   Genes: ABCC2 or ABCB1

97. efflux of 2-hydroxy-atorvastatin-acyl-glucuronide into bile (No1)
   9.4162e-05 prot_Q92887 [extracellular] + pmet_2HATVACIDGLUCteb [cytosol] -> ADP [cytosol] + H+ [cytosol] + Pi [cytosol] + 2-hydroxy-atorvastatin-acyl-glucuronide [extracellular]
   Genes: ABCC2

98. efflux of 2-hydroxy-atorvastatin-acyl-glucuronide into bile (No2)
   9.4162e-05 prot_P08183 [extracellular] + pmet_2HATVACIDGLUCteb [cytosol] -> ADP [cytosol] + H+ [cytosol] + Pi [cytosol] + 2-hydroxy-atorvastatin-acyl-glucuronide [extracellular]
   Genes: ABCB1

99. glucuronidation of 2-hydroxy-atorvastatin-acid in hepatocytes (No2)
   1.9399e-07 prot_P22310 [extracellular] + pmet_2HATVACIDGLUChr [endoplasmic reticulum] -> UDP [endoplasmic reticulum] + 2-hydroxy-atorvastatin-acyl-glucuronide [endoplasmic reticulum]
   Genes: UGT1A4

100. uptake of 3-alpha-5-beta-dihydroxy pravastatin by hepatocytes
   HCO3- [cytosol] + 3'-alpha,5'beta-dihydroxy-pravastatin / 3'-alpha5'beta6'beta-trihydroxy pravastatin [extracellular] -> HCO3- [extracellular] + 3'-alpha,5'beta-dihydroxy-pravastatin / 3'-alpha5'beta6'beta-trihydroxy pravastatin [cytosol]
   Genes: SLCO1B1 or SLCO2B1

101. 3-alpha-5-beta-dihydroxy pravastatin exit into portal blood
   3'-alpha,5'beta-dihydroxy-pravastatin / 3'-alpha5'beta6'beta-trihydroxy pravastatin [cytosol] -> 3'-alpha,5'beta-dihydroxy-pravastatin / 3'-alpha5'beta6'beta-trihydroxy pravastatin [extracellular]

102. 3-alpha-5-beta-dihydroxy pravastatin exit into portal blood (reversible)
   3'-alpha,5'beta-dihydroxy-pravastatin / 3'-alpha5'beta6'beta-trihydroxy pravastatin [extracellular] -> 3'-alpha,5'beta-dihydroxy-pravastatin / 3'-alpha5'beta6'beta-trihydroxy pravastatin [cytosol]

103. uptake of 3-alpha-5-beta-dihydroxy pravastatin by hepatocytes (reversible)
   HCO3- [extracellular] + 3'-alpha,5'beta-dihydroxy-pravastatin / 3'-alpha5'beta6'beta-trihydroxy pravastatin [cytosol] -> HCO3- [cytosol] + 3'-alpha,5'beta-dihydroxy-pravastatin / 3'-alpha5'beta6'beta-trihydroxy pravastatin [extracellular]
   Genes: SLCO1B1 or SLCO2B1

104. uptake of 3-hydroxy pravastatin by hepatocytes
   HCO3- [cytosol] + 3'-S-hydroxy-pravastatin [extracellular] -> HCO3- [extracellular] + 3'-S-hydroxy-pravastatin [cytosol]
   Genes: SLCO1B1 or SLCO2B1

105. efflux of 3-S-hydroxy-pravastatin into bile
   ATP [cytosol] + H2O [cytosol] + 3'-S-hydroxy-pravastatin [cytosol] -> ADP [cytosol] + H+ [cytosol] + Pi [cytosol] + 3'-S-hydroxy-pravastatin [extracellular]
   Genes: ABCC2 or ABCB11 or ABCG2 or ENSG00000276582

106. 3-hydroxy pravastatin exit into portal blood (reversible)
   3'-S-hydroxy-pravastatin [extracellular] -> 3'-S-hydroxy-pravastatin [cytosol]

107. 3-hydroxy pravastatin exit into portal blood
   3'-S-hydroxy-pravastatin [cytosol] -> 3'-S-hydroxy-pravastatin [extracellular]

108. 3HPVSCOAhc
   ATP + CoA + 3'-S-hydroxy-pravastatin -> AMP + PPi + 3'-S-hydroxy-pravastatin-CoA  (cytosol)

109. 3HPVSCOAitx
   3'-S-hydroxy-pravastatin-CoA [cytosol] -> 3'-S-hydroxy-pravastatin-CoA [peroxisome]

110. 3HPVSCOAitx (reversible)
   3'-S-hydroxy-pravastatin-CoA [peroxisome] -> 3'-S-hydroxy-pravastatin-CoA [cytosol]

111. 3HPVSCOAitm (reversible)
   3'-S-hydroxy-pravastatin-CoA [cytosol] -> 3'-S-hydroxy-pravastatin-CoA [mitochondria]

112. 3HPVSCOAitm
   3'-S-hydroxy-pravastatin-CoA [mitochondria] -> 3'-S-hydroxy-pravastatin-CoA [cytosol]

113. beta oxidation of 3-S-hydroxy-pravastatin-CoA to tatranor-CoA derivative in hepatocytes, mitochondria (arm)
   2 CoA + 2 FAD + 2 H2O + 2 NAD+ + 3'-S-hydroxy-pravastatin-CoA -> pmet_3HPVSTETCOAhcm  (mitochondria)
   Genes: ACADVL or HADHA or HADHB

114. beta oxidation of 3-S-hydroxy-pravastatin-CoA to tatranor-CoA derivative in hepatocytes, mitochondria (No1)
   6.825e-06 prot_P49748 [extracellular] + pmet_3HPVSTETCOAhcm [mitochondria] -> 2 acetyl-CoA [mitochondria] + 2 FADH2 [mitochondria] + 2 H+ [mitochondria] + 2 NADH [mitochondria] + O2 [mitochondria] + 3'-S-hydroxy-pravastatin-tetranor-CoA [mitochondria]
   Genes: ACADVL

115. 3HPVSTETCOAitm
   3'-S-hydroxy-pravastatin-tetranor-CoA [mitochondria] -> 3'-S-hydroxy-pravastatin-tetranor-CoA [cytosol]

116. 3HPVSTEThc
   H2O + 3'-S-hydroxy-pravastatin-tetranor-CoA -> CoA + H+ + 3'-S-hydroxy-pravastatin-tetranor  (cytosol)

117. efflux of 3-S-hydroxy-pravastatin-tetranor into bile
   ATP [cytosol] + H2O [cytosol] + 3'-S-hydroxy-pravastatin-tetranor [cytosol] -> ADP [cytosol] + H+ [cytosol] + Pi [cytosol] + 3'-S-hydroxy-pravastatin-tetranor [extracellular]
   Genes: ABCC2 or ABCB11 or ABCG2 or ENSG00000276582

118. exit of 3-S-hydroxy-pravastatin-tetranor into hepatic vein (reversible)
   3'-S-hydroxy-pravastatin-tetranor [extracellular] -> 3'-S-hydroxy-pravastatin-tetranor [cytosol]

119. exit of 3-S-hydroxy-pravastatin-tetranor into hepatic vein
   3'-S-hydroxy-pravastatin-tetranor [cytosol] -> 3'-S-hydroxy-pravastatin-tetranor [extracellular]

120. 3HPVSTETCOAitm (reversible)
   3'-S-hydroxy-pravastatin-tetranor-CoA [cytosol] -> 3'-S-hydroxy-pravastatin-tetranor-CoA [mitochondria]

121. 3HPVSTETCOAitx (reversible)
   3'-S-hydroxy-pravastatin-tetranor-CoA [cytosol] -> 3'-S-hydroxy-pravastatin-tetranor-CoA [peroxisome]

122. 3HPVSTETCOAitx
   3'-S-hydroxy-pravastatin-tetranor-CoA [peroxisome] -> 3'-S-hydroxy-pravastatin-tetranor-CoA [cytosol]

123. beta oxidation of 3-S-hydroxy-pravastatin-CoA to tatranor-CoA derivative in hepatocytes, mitochondria (No2)
   2.3837e-06 prot_P40939 [extracellular] + pmet_3HPVSTETCOAhcm [mitochondria] -> 2 acetyl-CoA [mitochondria] + 2 FADH2 [mitochondria] + 2 H+ [mitochondria] + 2 NADH [mitochondria] + O2 [mitochondria] + 3'-S-hydroxy-pravastatin-tetranor-CoA [mitochondria]
   Genes: HADHA

124. beta oxidation of 3-S-hydroxy-pravastatin-CoA to tatranor-CoA derivative in hepatocytes, mitochondria (No3)
   1.8769e-05 prot_P55084 [extracellular] + pmet_3HPVSTETCOAhcm [mitochondria] -> 2 acetyl-CoA [mitochondria] + 2 FADH2 [mitochondria] + 2 H+ [mitochondria] + 2 NADH [mitochondria] + O2 [mitochondria] + 3'-S-hydroxy-pravastatin-tetranor-CoA [mitochondria]
   Genes: HADHB

125. beta oxidation of 3-S-hydroxy-pravastatin-CoA to tetranor-CoA in hepatocytes, peroxisomes (arm)
   2 CoA + 2 H2O + 2 NAD+ + O2 + 3'-S-hydroxy-pravastatin-CoA -> pmet_3HPVSTETCOAhcx  (peroxisome)
   Genes: ACAA1 or EHHADH or HSD17B4 or ACOX1

126. beta oxidation of 3-S-hydroxy-pravastatin-CoA to tetranor-CoA in hepatocytes, peroxisomes (No1)
   1.8769e-05 prot_P09110 [extracellular] + pmet_3HPVSTETCOAhcx [peroxisome] -> 2 acetyl-CoA [peroxisome] + 2 H+ [peroxisome] + 2 H2O2 [peroxisome] + 2 NADH [peroxisome] + 3'-S-hydroxy-pravastatin-tetranor-CoA [peroxisome]
   Genes: ACAA1

127. beta oxidation of 3-S-hydroxy-pravastatin-CoA to tetranor-CoA in hepatocytes, peroxisomes (No2)
   3.0575e-07 prot_Q08426 [extracellular] + pmet_3HPVSTETCOAhcx [peroxisome] -> 2 acetyl-CoA [peroxisome] + 2 H+ [peroxisome] + 2 H2O2 [peroxisome] + 2 NADH [peroxisome] + 3'-S-hydroxy-pravastatin-tetranor-CoA [peroxisome]
   Genes: EHHADH

128. beta oxidation of 3-S-hydroxy-pravastatin-CoA to tetranor-CoA in hepatocytes, peroxisomes (No3)
   1.4172e-06 prot_P51659 [extracellular] + pmet_3HPVSTETCOAhcx [peroxisome] -> 2 acetyl-CoA [peroxisome] + 2 H+ [peroxisome] + 2 H2O2 [peroxisome] + 2 NADH [peroxisome] + 3'-S-hydroxy-pravastatin-tetranor-CoA [peroxisome]
   Genes: HSD17B4

129. beta oxidation of 3-S-hydroxy-pravastatin-CoA to tetranor-CoA in hepatocytes, peroxisomes (No4)
   12.8601 prot_Q15067 [extracellular] + pmet_3HPVSTETCOAhcx [peroxisome] -> 2 acetyl-CoA [peroxisome] + 2 H+ [peroxisome] + 2 H2O2 [peroxisome] + 2 NADH [peroxisome] + 3'-S-hydroxy-pravastatin-tetranor-CoA [peroxisome]
   Genes: ACOX1

130. uptake of 3-hydroxy pravastatin by hepatocytes (reversible)
   HCO3- [extracellular] + 3'-S-hydroxy-pravastatin [cytosol] -> HCO3- [cytosol] + 3'-S-hydroxy-pravastatin [extracellular]
   Genes: SLCO1B1 or SLCO2B1

131. uptake of 3-alpha-iso-pravastatin by hepatocytes
   HCO3- [cytosol] + 3-alpha-iso-pravastatin [extracellular] -> HCO3- [extracellular] + 3-alpha-iso-pravastatin [cytosol]
   Genes: SLCO1B1 or SLCO2B1

132. efflux of 3-alpha-iso-pravastatin into bile
   ATP [cytosol] + H2O [cytosol] + 3-alpha-iso-pravastatin [cytosol] -> ADP [cytosol] + H+ [cytosol] + Pi [cytosol] + 3-alpha-iso-pravastatin [extracellular]
   Genes: ABCC2 or ABCB11 or ABCG2 or ENSG00000276582

133. 3-alpha-iso-pravastatin exit into portal blood (reversible)
   3-alpha-iso-pravastatin [extracellular] -> 3-alpha-iso-pravastatin [cytosol]

134. 3-alpha-iso-pravastatin exit into portal blood
   3-alpha-iso-pravastatin [cytosol] -> 3-alpha-iso-pravastatin [extracellular]

135. uptake of 3-alpha-iso-pravastatin by hepatocytes (reversible)
   HCO3- [extracellular] + 3-alpha-iso-pravastatin [cytosol] -> HCO3- [cytosol] + 3-alpha-iso-pravastatin [extracellular]
   Genes: SLCO1B1 or SLCO2B1

136. uptake of 4-hydroxy-atorvastatin-acid into hepatocytes
   HCO3- [cytosol] + 4-hydroxy-atorvastatin-acid / para-hydroxy-atorvastatin acid [extracellular] -> HCO3- [extracellular] + 4-hydroxy-atorvastatin-acid / para-hydroxy-atorvastatin acid [cytosol]
   Genes: SLCO1B1 or SLCO2B1

137. efflux of 4-hydroxy-atorvastatin-acid into portal blood
   4-hydroxy-atorvastatin-acid / para-hydroxy-atorvastatin acid [cytosol] -> 4-hydroxy-atorvastatin-acid / para-hydroxy-atorvastatin acid [extracellular]

138. efflux of 4-hydroxy-atorvastatin-acid into portal blood (reversible)
   4-hydroxy-atorvastatin-acid / para-hydroxy-atorvastatin acid [extracellular] -> 4-hydroxy-atorvastatin-acid / para-hydroxy-atorvastatin acid [cytosol]

139. conversion of 4-hydroxy-atorvastatin-lactone to its acid form in hepatocytes
   ATP + 4-hydroxy-atorvastatin-acid / para-hydroxy-atorvastatin acid -> AMP + PPi + 4-hydroxy-atorvastatin-lactone / para-hydroxy-atorvastatin lactone  (cytosol)

140. efflux of 4-hydroxy-atorvastatin-lactone into portal blood
   4-hydroxy-atorvastatin-lactone / para-hydroxy-atorvastatin lactone [cytosol] -> 4-hydroxy-atorvastatin-lactone / para-hydroxy-atorvastatin lactone [extracellular]

141. uptake of 4-hydroxy-atorvastatin-lactone into hepatocytes
   HCO3- [cytosol] + 4-hydroxy-atorvastatin-lactone / para-hydroxy-atorvastatin lactone [extracellular] -> HCO3- [extracellular] + 4-hydroxy-atorvastatin-lactone / para-hydroxy-atorvastatin lactone [cytosol]
   Genes: SLCO1B1 or SLCO2B1

142. uptake of 4-hydroxy-atorvastatin-lactone into hepatocytes (reversible)
   HCO3- [extracellular] + 4-hydroxy-atorvastatin-lactone / para-hydroxy-atorvastatin lactone [cytosol] -> HCO3- [cytosol] + 4-hydroxy-atorvastatin-lactone / para-hydroxy-atorvastatin lactone [extracellular]
   Genes: SLCO1B1 or SLCO2B1

143. efflux of 4-hydroxy-atorvastatin-lactone into portal blood (reversible)
   4-hydroxy-atorvastatin-lactone / para-hydroxy-atorvastatin lactone [extracellular] -> 4-hydroxy-atorvastatin-lactone / para-hydroxy-atorvastatin lactone [cytosol]

144. 4HATVLACitr (reversible)
   4-hydroxy-atorvastatin-lactone / para-hydroxy-atorvastatin lactone [cytosol] -> 4-hydroxy-atorvastatin-lactone / para-hydroxy-atorvastatin lactone [endoplasmic reticulum]

145. 4HATVLACitr
   4-hydroxy-atorvastatin-lactone / para-hydroxy-atorvastatin lactone [endoplasmic reticulum] -> 4-hydroxy-atorvastatin-lactone / para-hydroxy-atorvastatin lactone [cytosol]

146. conversion of 4-hydroxy-atorvastatin-lactone to its acid form in hepatocytes (No1)
   H2O [cytosol] + 4-hydroxy-atorvastatin-lactone / para-hydroxy-atorvastatin lactone [cytosol] + 2.2011e-08 prot_Q15166 [extracellular] -> H+ [cytosol] + 4-hydroxy-atorvastatin-acid / para-hydroxy-atorvastatin acid [cytosol]
   Genes: PON3

147. uptake of 4-hydroxy-atorvastatin-acid into hepatocytes (reversible)
   HCO3- [extracellular] + 4-hydroxy-atorvastatin-acid / para-hydroxy-atorvastatin acid [cytosol] -> HCO3- [cytosol] + 4-hydroxy-atorvastatin-acid / para-hydroxy-atorvastatin acid [extracellular]
   Genes: SLCO1B1 or SLCO2B1

148. uptake of 6-epi-pravastatin by hepatocytes
   HCO3- [cytosol] + 6-epipravastatin [extracellular] -> HCO3- [extracellular] + 6-epipravastatin [cytosol]
   Genes: SLCO1B1 or SLCO2B1

149. efflux of 6-epipravastatin into bile
   ATP [cytosol] + H2O [cytosol] + 6-epipravastatin [cytosol] -> ADP [cytosol] + H+ [cytosol] + Pi [cytosol] + 6-epipravastatin [extracellular]
   Genes: ABCC2 or ABCB11 or ABCG2 or ENSG00000276582

150. 6-epi-pravastatin exit into portal blood (reversible)
   6-epipravastatin [extracellular] -> 6-epipravastatin [cytosol]

151. 6-epi-pravastatin exit into portal blood
   6-epipravastatin [cytosol] -> 6-epipravastatin [extracellular]

152. uptake of 6-epi-pravastatin by hepatocytes (reversible)
   HCO3- [extracellular] + 6-epipravastatin [cytosol] -> HCO3- [cytosol] + 6-epipravastatin [extracellular]
   Genes: SLCO1B1 or SLCO2B1

153. uptake of atorvastatin by enterocytes
   HCO3- [cytosol] + atorvastatin-acid [extracellular] -> HCO3- [extracellular] + atorvastatin-acid [cytosol]
   Genes: SLCO2B1

154. lactonization of atorvastatin in hepatocytes
   ATP + atorvastatin-acid -> AMP + PPi + atorvastatin-lactone  (cytosol)

155. ATVLACitr
   atorvastatin-lactone [cytosol] -> atorvastatin-lactone [endoplasmic reticulum]

156. ATVLACitr (reversible)
   atorvastatin-lactone [endoplasmic reticulum] -> atorvastatin-lactone [cytosol]

157. uptake of atorvastatin-lactone into hepatocytes (reversible)
   HCO3- [extracellular] + atorvastatin-lactone [cytosol] -> HCO3- [cytosol] + atorvastatin-lactone [extracellular]
   Genes: SLCO1B1 or SLCO2B1

158. uptake of atorvastatin-lactone into hepatocytes
   HCO3- [cytosol] + atorvastatin-lactone [extracellular] -> HCO3- [extracellular] + atorvastatin-lactone [cytosol]
   Genes: SLCO1B1 or SLCO2B1

159. passive diffusion of atorvastatin lactone into hepatocytes (reversible)
   atorvastatin-lactone [cytosol] -> atorvastatin-lactone [extracellular]

160. passive diffusion of atorvastatin lactone into hepatocytes
   atorvastatin-lactone [extracellular] -> atorvastatin-lactone [cytosol]

161. conversion of lactone to acid form of atorvastatin in hepatocytes (No1)
   H2O [cytosol] + atorvastatin-lactone [cytosol] + 2.2011e-08 prot_Q15166 [extracellular] -> H+ [cytosol] + atorvastatin-acid [cytosol]
   Genes: PON3

162. ATVACIDitr
   atorvastatin-acid [cytosol] -> atorvastatin-acid [endoplasmic reticulum]

163. ATVACIDitr (reversible)
   atorvastatin-acid [endoplasmic reticulum] -> atorvastatin-acid [cytosol]

164. uptake of atorvastatin by enterocytes by MCT1 (reversible)
   H+ [cytosol] + atorvastatin-acid [cytosol] -> H+ [extracellular] + atorvastatin-acid [extracellular]
   Genes: SLC16A1 or ENSG00000281917

165. uptake of atorvastatin by enterocytes by MCT1
   H+ [extracellular] + atorvastatin-acid [extracellular] -> H+ [cytosol] + atorvastatin-acid [cytosol]
   Genes: SLC16A1 or ENSG00000281917

166. uptake of atorvastatin by enterocytes (reversible)
   HCO3- [extracellular] + atorvastatin-acid [cytosol] -> HCO3- [cytosol] + atorvastatin-acid [extracellular]
   Genes: SLCO2B1

167. passive diffusion of atorvastatin into enterocytes
   atorvastatin-acid [extracellular] -> atorvastatin-acid [cytosol]

168. passive diffusion of atorvastatin into enterocytes (reversible)
   atorvastatin-acid [cytosol] -> atorvastatin-acid [extracellular]

169. efflux of atorvastatin acid by P-gp from the enterocytes into lumen (No1)
   ATP [cytosol] + H2O [cytosol] + atorvastatin-acid [cytosol] + 9.4162e-05 prot_P08183 [extracellular] -> ADP [cytosol] + H+ [cytosol] + Pi [cytosol] + atorvastatin-acid [extracellular]
   Genes: ABCB1

170. cerivastatin uptake by hepatocytes
   HCO3- [cytosol] + cerivastatin [extracellular] -> HCO3- [extracellular] + cerivastatin [cytosol]
   Genes: SLCO1B1

171. CRVSitr
   cerivastatin [cytosol] -> cerivastatin [endoplasmic reticulum]

172. CRVSitr (reversible)
   cerivastatin [endoplasmic reticulum] -> cerivastatin [cytosol]

173. cerivastatin uptake by enterocytes (reversible)
   cerivastatin [cytosol] -> cerivastatin [extracellular]

174. cerivastatin uptake by hepatocytes by active transport
   ATP [cytosol] + H2O [cytosol] + cerivastatin [extracellular] -> ADP [cytosol] + H+ [cytosol] + Pi [cytosol] + cerivastatin [cytosol]

175. cerivastatin uptake by hepatocytes (reversible)
   HCO3- [extracellular] + cerivastatin [cytosol] -> HCO3- [cytosol] + cerivastatin [extracellular]
   Genes: SLCO1B1

176. cerivastatin uptake by enterocytes
   cerivastatin [extracellular] -> cerivastatin [cytosol]

177. efflux of cerivastatin by P-gp or BCRP from the enterocytes into lumen (arm)
   ATP + H2O + cerivastatin -> pmet_CRVSATPtu  (cytosol)
   Genes: ABCB1 or ABCG2

178. efflux of cerivastatin by P-gp or BCRP from the enterocytes into lumen (No1)
   9.4162e-05 prot_P08183 [extracellular] + pmet_CRVSATPtu [cytosol] -> ADP [cytosol] + H+ [cytosol] + Pi [cytosol] + cerivastatin [extracellular]
   Genes: ABCB1

Subsystem: Drug metabolism